One subsystem of SRR9219865.asm1 (Gibbons-Lab/2021_microbiome_course_data), a genome-scale metabolic model of an organism or community that the file does not name: 3 reactions and 5 genes.
The model file names no subsystems; reactions are grouped by the subsystem or pathway that their identifiers have in BiGG, VMH, KEGG or MetaCyc, so a group may be only a fragment of its pathway.

1. Cellulose synthase  UDP forming
   H2O [cytosol] + 4 UDPglucose [cytosol] → Cellulose (n=4 repeating units) [periplasm] + 4 H+ [cytosol] + 4 UDP [cytosol]
   Genes: k141_1555_10 and k141_1555_12 and k141_1555_13

2. Endo 1 4 D glucanase cellolose
   Cellulose (n=4 repeating units) + H2O → 2 Cellobiose  (periplasm)
   Genes: k141_1555_11

3. Beta glucosidase  periplasmic
   Cellobiose + H2O → 2 D-Glucose  (periplasm)
   Genes: k141_227_17

Genes: k141_227_17, k141_1555_11, k141_1555_10, k141_1555_12, k141_1555_13

Subsystem: Cell Envelope Biosynthesis, Cellulose Metabolism